chlorinated phenols degradation in Diaphorobacter nitroreducens
Subsystem of Diaphorobacter-nitroreducens (paromita98/RECONSTRUCTION-OF-GENOME-SCALE-METABOLIC-MODEL), a genome-scale metabolic model of Diaphorobacter nitroreducens. It holds 7 reactions.

- H+ + O2 + NADPH + Phenol => H2O + NADP + Catechol in the cytosol. phenol,NADPH:oxogen oxidoreductase (2-hydroxylating) (EC 1.14.13.7), no gene assigned.
- H+ + O2 + NADPH + Toluol => H2O + NADP + o-Cresol in the cytosol. Toluene,NADPH:oxogen oxidoreductase (2-hydroxylating) (EC 1.14.13.7), no gene assigned.
- H+ + O2 + NADPH + o-Cresol => H2O + NADP + 3-Methylcatechol in the cytosol. o-Cresol,NADPH:oxogen oxidoreductase (2-hydroxylating) (EC 1.14.13.7), no gene assigned.
- H+ + O2 + NADPH + m-Cresol => H2O + NADP + 3-Methylcatechol in the cytosol. 3-Cresol,NADPH:oxogen oxidoreductase (2-hydroxylating) (EC 1.14.13.7), no gene assigned.
- H+ + O2 + NADPH + p-Cresol => H2O + NADP + 3-Methylcatechol in the cytosol. 4-Cresol,NADPH:oxogen oxidoreductase (2-hydroxylating) (EC 1.14.13.7), no gene assigned.
- H+ + O2 + NADPH + Resorcin => H2O + NADP + Hydroxyquinol in the cytosol. Resorcinol,NADPH:oxogen oxidoreductase (2-hydroxylating) (EC 1.14.13.7), no gene assigned.
- H+ + O2 + NADPH + p-Cresol => H2O + NADP + 4-Methylcatechol in the cytosol. 4-Cresol,NADPH:oxogen oxidoreductase (2-hydroxylating) (EC 1.14.13.7), no gene assigned.